SRR9275342.asm1 (Gibbons-Lab/2021_microbiome_course_data): Nucleotide Metabolism
Organism: an organism or community that the file does not name
13 reactions and 11 genes.
The model file names no subsystems; reactions are grouped by the subsystem or pathway that their identifiers have in BiGG, VMH, KEGG or MetaCyc, so a group may be only a fragment of its pathway.

1. Adenylate kinase (Inorganic triphosphate), EC 2.7.4.3
   AMP + Inorganic triphosphate <-> ADP + Diphosphate  (cytosol)
   Genes: k141_30_345
   MetaNetX MNXR95451

2. Adenylate kinase (Inorganic triphosphate)
   AMP + Inorganic triphosphate <-> ADP + Diphosphate  (cytosol)
   Genes: k141_30_345

3. NCAIR synthetase and NCAIR mutase
   5-amino-1-(5-phospho-D-ribosyl)imidazole + ATP + Bicarbonate -> 5-amino-1-(5-phospho-D-ribosyl)imidazole-4-carboxylate + ADP + H+ + Phosphate  (cytosol)
   Genes: k141_30_521 and k141_30_522

4. Aspartate carbamoyltransferase
   L-Aspartate + Carbamoyl phosphate -> N-Carbamoyl-L-aspartate + H+ + Phosphate  (cytosol)
   Genes: k141_30_786

5. CMP deaminase, EC 3.5.4.12
   CMP + H2O + H+ -> Ammonium + UMP  (cytosol)
   Genes: k141_30_420
   MetaNetX MNXR96803

6. CTP synthase  NH3, EC 6.3.4.2
   ATP + Ammonium + UTP -> ADP + CTP + 2 H+ + Phosphate  (cytosol)
   Genes: k141_30_733
   Rhea 16597, 16598; KEGG R00571; MetaNetX MNXR96944

7. Dihydoorotic acid dehydrogenase NAD
   (S)-Dihydroorotate + Nicotinamide adenine dinucleotide -> H+ + Nicotinamide adenine dinucleotide - reduced + Orotate  (cytosol)
   Genes: k141_30_791

8. Deoxyuridine kinase (ATP:Deoxyuridine)
   ATP + Deoxyuridine -> ADP + DUMP + H+  (cytosol)

9. Glutamyl-tRNA synthetase
   ATP + L-Glutamate + TRNA (Glu) -> AMP + L-Glutamyl-tRNA(Glu) + Diphosphate  (cytosol)
   Genes: k141_30_180

10. 5-Methylcytosine aminohydrolase, EC 3.5.4.1
   5-Methylcytosine + H2O + H+ -> Ammonium + Thymine  (cytosol)
   Genes: k141_13_9
   Rhea 30759, 30760; KEGG R01411; MetaNetX MNXR101425

11. NAD kinase dTTP
   DTTP + Nicotinamide adenine dinucleotide <-> DTDP + Nicotinamide adenine dinucleotide phosphate + H+  (cytosol)
   Genes: k141_12_137

12. Purine-nucleoside phosphorylase (Inosine)
   Inosine + Phosphate <-> Hypoxanthine + Alpha-D-Ribose 1-phosphate  (cytosol)

13. ITP cytidine 5'-phosphotransferase
   Cytidine + ITP -> CMP + IDP + H+  (cytosol)
   Genes: k141_30_841

Genes: k141_30_345, k141_30_521, k141_30_522, k141_30_786, k141_30_420, k141_30_733, k141_30_791, k141_30_180, k141_13_9, k141_12_137, k141_30_841